One subsystem of AGORA2 Escherichia coli DEC15A, a genome-scale metabolic model of Escherichia coli DEC15A, version 2.01: 9 reactions and 7 genes.

- (S)-3-hydroxybutanoyl-CoA(4-) ⇌ (R)-3-hydroxybutanoyl-CoA(4-) in the cytosol. (S)-3-Hydroxybutanoyl-coa[c] 3-epimerase (EC 5.1.2.3), encoded by BC78_RS04000 or BC78_RS04000.
- Acetoacetyl-CoA + Acetate ⇌ Acetoacetate + Acetyl-CoA in the cytosol. Acetyl-CoA:acetoacetyl-CoA transferase, reversible (EC 2.8.3.8), encoded by BC78_RS14215 and BC78_RS14215.
- (R)-3-hydroxybutyrate + NAD+ ⇌ Acetoacetate + H+ + NADH in the cytosol. (R)-3-Hydroxybutanoate:NAD+ oxidoreductase (EC 1.1.1.30), encoded by BC78_RS08690.
- Acetate + Butanoyl-CoA ⇌ Acetyl-CoA + Butyrate in the cytosol. Acetyl-CoA:butyrate-CoA transferase, reversible (EC 2.8.3.8), encoded by BC78_RS14215 and BC78_RS14215.
- FAD + glutaryl-CoA(5-) + H+ → crotonoyl-CoA(4-) + CO2 + FADH2 in the cytosol. glutaryl-CoA dehydrogenase (EC 1.3.8.6), no gene assigned.
- crotonoyl-CoA(4-) + H+ + NADH ⇌ Butanoyl-CoA + NAD+ in the cytosol. acyl-CoA dehydrogenase (butanoyl-CoA) (EC 1.3.8.1), encoded by BC78_RS22565.
- D-Malate + NAD+ → CO2 + NADH + Pyruvate in the cytosol. malate decarboxylating oxidoreductase (decarboxylating) (EC 1.1.1.83), encoded by BC78_RS13735 and BC78_RS13735.
- H2O + NAD+ + Succinic semialdehyde ⇌ 2 H+ + NADH + Succinate in the cytosol. succinate-semialdehyde dehydrogenase (NAD), reversible (EC 1.2.1.16, 1.2.1.24), encoded by BC78_RS15275.
- H2O + NADP+ + Succinic semialdehyde ⇌ 2 H+ + NADPH + Succinate in the cytosol. succinate-semialdehyde dehydrogenase (NADP), reversible (EC 1.2.1.16), encoded by BC78_RS09080.

Subsystem: Butanoate metabolism